A KEGG organism pathway
Organism: Rhodococcus sp. RDE2 (Prokaryotes > Bacteria > Actinomycetota > Rhodococcus)
Genes are placed on KEGG's reference pathway by orthology. The organism may not use every step.
Only part of this genome's gene assignments is listed here.

[Reaction sequence 1]
1. Acetyl-[acyl-carrier protein] + Malonyl-[acyl-carrier protein] => Acetoacetyl-[acp]. Acetyl-[acyl-carrier protein] + Malonyl-[acyl-carrier protein] <=> Acetoacetyl-[acp] + CO2 + Acyl-carrier protein (R04355, EC 2.3.1.-). Catalysed by fatty acid synthase, bacteria type: RDE2_17710.
2. Acetoacetyl-[acp] <=> (3R)-3-Hydroxybutanoyl-[acyl-carrier protein]. (3R)-3-Hydroxybutanoyl-[acyl-carrier protein] + NADP+ <=> Acetoacetyl-[acp] + NADPH + H+ (R04533, EC 2.3.1.-). Catalysed by fatty acid synthase, bacteria type: RDE2_17710.
3. (3R)-3-Hydroxybutanoyl-[acyl-carrier protein] <=> But-2-enoyl-[acyl-carrier protein]. (3R)-3-Hydroxybutanoyl-[acyl-carrier protein] <=> But-2-enoyl-[acyl-carrier protein] + H2O (R04428, EC 2.3.1.-). Catalysed by fatty acid synthase, bacteria type: RDE2_17710.
4. But-2-enoyl-[acyl-carrier protein] <=> Butyryl-[acp]. Butyryl-[acp] + NAD+ <=> But-2-enoyl-[acyl-carrier protein] + NADH + H+ (R04429, EC 2.3.1.-). Catalysed by fatty acid synthase, bacteria type: RDE2_17710.
5. Butyryl-[acp] + Malonyl-[acyl-carrier protein] => 3-Oxohexanoyl-[acp]. Butyryl-[acp] + Malonyl-[acyl-carrier protein] <=> 3-Oxohexanoyl-[acp] + CO2 + Acyl-carrier protein (R04952, EC 2.3.1.-). Catalysed by fatty acid synthase, bacteria type: RDE2_17710.
6. 3-Oxohexanoyl-[acp] <=> (3R)-3-Hydroxyhexanoyl-[acyl-carrier protein]. (3R)-3-Hydroxyhexanoyl-[acyl-carrier protein] + NADP+ <=> 3-Oxohexanoyl-[acp] + NADPH + H+ (R04953, EC 2.3.1.-). Catalysed by fatty acid synthase, bacteria type: RDE2_17710.
7. (3R)-3-Hydroxyhexanoyl-[acyl-carrier protein] <=> trans-Hex-2-enoyl-[acp]. (3R)-3-Hydroxyhexanoyl-[acyl-carrier protein] <=> trans-Hex-2-enoyl-[acp] + H2O (R04954, EC 2.3.1.-). Catalysed by fatty acid synthase, bacteria type: RDE2_17710.
8. trans-Hex-2-enoyl-[acp] <=> Hexanoyl-[acp]. Hexanoyl-[acp] + NAD+ <=> trans-Hex-2-enoyl-[acp] + NADH + H+ (R04955, EC 2.3.1.-). Catalysed by fatty acid synthase, bacteria type: RDE2_17710.
9. Hexanoyl-[acp] + Malonyl-[acyl-carrier protein] => 3-Oxooctanoyl-[acp]. Hexanoyl-[acp] + Malonyl-[acyl-carrier protein] <=> 3-Oxooctanoyl-[acp] + CO2 + Acyl-carrier protein (R04957, EC 2.3.1.-). Catalysed by fatty acid synthase, bacteria type: RDE2_17710.
10. 3-Oxooctanoyl-[acp] <=> (3R)-3-Hydroxyoctanoyl-[acyl-carrier protein]. (3R)-3-Hydroxyoctanoyl-[acyl-carrier protein] + NADP+ <=> 3-Oxooctanoyl-[acp] + NADPH + H+ (R04536, EC 2.3.1.-). Catalysed by fatty acid synthase, bacteria type: RDE2_17710.
11. (3R)-3-Hydroxyoctanoyl-[acyl-carrier protein] <=> trans-Oct-2-enoyl-[acp]. (3R)-3-Hydroxyoctanoyl-[acyl-carrier protein] <=> trans-Oct-2-enoyl-[acp] + H2O (R04537, EC 2.3.1.-). Catalysed by fatty acid synthase, bacteria type: RDE2_17710.
12. trans-Oct-2-enoyl-[acp] <=> Octanoyl-[acp]. Octanoyl-[acp] + NAD+ <=> trans-Oct-2-enoyl-[acp] + NADH + H+ (R04958, EC 2.3.1.-). Catalysed by fatty acid synthase, bacteria type: RDE2_17710.
13. Octanoyl-[acp] + Malonyl-[acyl-carrier protein] => 3-Oxodecanoyl-[acp]. Octanoyl-[acp] + Malonyl-[acyl-carrier protein] <=> 3-Oxodecanoyl-[acp] + CO2 + Acyl-carrier protein (R04960, EC 2.3.1.-). Catalysed by fatty acid synthase, bacteria type: RDE2_17710.
14. 3-Oxodecanoyl-[acp] <=> (3R)-3-Hydroxydecanoyl-[acyl-carrier protein]. (3R)-3-Hydroxydecanoyl-[acyl-carrier protein] + NADP+ <=> 3-Oxodecanoyl-[acp] + NADPH (R04534, EC 2.3.1.-). Catalysed by fatty acid synthase, bacteria type: RDE2_17710.
15. (3R)-3-Hydroxydecanoyl-[acyl-carrier protein] <=> trans-Dec-2-enoyl-[acp]. (3R)-3-Hydroxydecanoyl-[acyl-carrier protein] <=> trans-Dec-2-enoyl-[acp] + H2O (R04535, EC 2.3.1.-). Catalysed by fatty acid synthase, bacteria type: RDE2_17710.
16. trans-Dec-2-enoyl-[acp] <=> Decanoyl-[acp]. Decanoyl-[acp] + NAD+ <=> trans-Dec-2-enoyl-[acp] + NADH + H+ (R04961, EC 2.3.1.-). Catalysed by fatty acid synthase, bacteria type: RDE2_17710.
17. Decanoyl-[acp] + Malonyl-[acyl-carrier protein] => 3-Oxododecanoyl-[acp]. Decanoyl-[acp] + Malonyl-[acyl-carrier protein] <=> 3-Oxododecanoyl-[acp] + CO2 + Acyl-carrier protein (R04963, EC 2.3.1.-). Catalysed by fatty acid synthase, bacteria type: RDE2_17710.
18. 3-Oxododecanoyl-[acp] <=> (3R)-3-Hydroxydodecanoyl-[acyl-carrier protein]. (3R)-3-Hydroxydodecanoyl-[acyl-carrier protein] + NADP+ <=> 3-Oxododecanoyl-[acp] + NADPH + H+ (R04964, EC 2.3.1.-). Catalysed by fatty acid synthase, bacteria type: RDE2_17710.
19. (3R)-3-Hydroxydodecanoyl-[acyl-carrier protein] <=> trans-Dodec-2-enoyl-[acp]. (3R)-3-Hydroxydodecanoyl-[acyl-carrier protein] <=> trans-Dodec-2-enoyl-[acp] + H2O (R04965, EC 2.3.1.-). Catalysed by fatty acid synthase, bacteria type: RDE2_17710.
20. trans-Dodec-2-enoyl-[acp] <=> Dodecanoyl-[acyl-carrier protein]. Dodecanoyl-[acyl-carrier protein] + NAD+ <=> trans-Dodec-2-enoyl-[acp] + NADH + H+ (R04724, EC 2.3.1.-). Catalysed by fatty acid synthase, bacteria type: RDE2_17710.
21. Dodecanoyl-[acyl-carrier protein] + Malonyl-[acyl-carrier protein] => 3-Oxotetradecanoyl-[acp]. Dodecanoyl-[acyl-carrier protein] + Malonyl-[acyl-carrier protein] <=> 3-Oxotetradecanoyl-[acp] + CO2 + Acyl-carrier protein (R04726, EC 2.3.1.-). Catalysed by fatty acid synthase, bacteria type: RDE2_17710.
22. 3-Oxotetradecanoyl-[acp] <=> (3R)-3-Hydroxytetradecanoyl-[acyl-carrier protein]. (3R)-3-Hydroxytetradecanoyl-[acyl-carrier protein] + NADP+ <=> 3-Oxotetradecanoyl-[acp] + NADPH + H+ (R04566, EC 2.3.1.-). Catalysed by fatty acid synthase, bacteria type: RDE2_17710.
23. (3R)-3-Hydroxytetradecanoyl-[acyl-carrier protein] <=> trans-Tetradec-2-enoyl-[acp]. (3R)-3-Hydroxytetradecanoyl-[acyl-carrier protein] <=> trans-Tetradec-2-enoyl-[acp] + H2O (R04568, EC 2.3.1.-). Catalysed by fatty acid synthase, bacteria type: RDE2_17710.
24. trans-Tetradec-2-enoyl-[acp] <=> Tetradecanoyl-[acp]. Tetradecanoyl-[acp] + NAD+ <=> trans-Tetradec-2-enoyl-[acp] + NADH + H+ (R04966, EC 2.3.1.-). Catalysed by fatty acid synthase, bacteria type: RDE2_17710.
25. Tetradecanoyl-[acp] + Malonyl-[acyl-carrier protein] => 3-Oxohexadecanoyl-[acp]. Tetradecanoyl-[acp] + Malonyl-[acyl-carrier protein] <=> 3-Oxohexadecanoyl-[acp] + CO2 + Acyl-carrier protein (R04968, EC 2.3.1.-). Catalysed by fatty acid synthase, bacteria type: RDE2_17710.
26. 3-Oxohexadecanoyl-[acp] <=> (3R)-3-Hydroxypalmitoyl-[acyl-carrier protein]. (3R)-3-Hydroxypalmitoyl-[acyl-carrier protein] + NADP+ <=> 3-Oxohexadecanoyl-[acp] + NADPH + H+ (R04543, EC 2.3.1.-). Catalysed by fatty acid synthase, bacteria type: RDE2_17710.
27. (3R)-3-Hydroxypalmitoyl-[acyl-carrier protein] <=> trans-Hexadec-2-enoyl-[acp]. (3R)-3-Hydroxypalmitoyl-[acyl-carrier protein] <=> trans-Hexadec-2-enoyl-[acp] + H2O (R04544, EC 2.3.1.-). Catalysed by fatty acid synthase, bacteria type: RDE2_17710.
28. trans-Hexadec-2-enoyl-[acp] <=> Hexadecanoyl-[acp]. Hexadecanoyl-[acp] + NAD+ <=> trans-Hexadec-2-enoyl-[acp] + NADH + H+ (R04969, EC 2.3.1.-). Catalysed by fatty acid synthase, bacteria type: RDE2_17710.

[Reaction sequence 2]
1. Acetyl-CoA <=> Malonyl-CoA. ATP + Acetyl-CoA + HCO3- <=> ADP + Orthophosphate + Malonyl-CoA (R00742, EC 6.4.1.2). Catalysed by acetyl-CoA carboxylase biotin carboxyl carrier protein: RDE2_33220; acetyl-CoA/propionyl-CoA/long-chain acyl-CoA carboxylase, biotin carboxylase, biotin carboxyl carrier protein: RDE2_33820; acetyl-CoA/propionyl-CoA carboxylase carboxyl transferase subunit: accD6 (RDE2_30710).
2. Malonyl-CoA => Malonyl-[acyl-carrier protein]. Malonyl-CoA + Acyl-carrier protein <=> CoA + Malonyl-[acyl-carrier protein] (R01626, EC 2.3.1.-). Catalysed by fatty acid synthase, bacteria type: RDE2_17710.
3. From the substrate of step 1: Acetyl-CoA => Acetyl-[acyl-carrier protein]. Acetyl-CoA + Acyl-carrier protein <=> CoA + Acetyl-[acyl-carrier protein] (R01624, EC 2.3.1.-). Catalysed by fatty acid synthase, bacteria type: RDE2_17710.
4. Acetyl-[acyl-carrier protein] + Malonyl-[acyl-carrier protein] => Acetoacetyl-[acp]. Reaction R04355 (RDE2_17710), as in step 1 of reaction sequence 1.
- Alternative to steps 3-4: Acetyl-CoA + Malonyl-[acyl-carrier protein] => Acetoacetyl-[acp]. Acetyl-CoA + Malonyl-[acyl-carrier protein] <=> Acetoacetyl-[acp] + CoA + CO2 (R10707, EC 2.3.1.180). Catalysed by 3-oxoacyl-[acyl-carrier-protein] synthase III: RDE2_14560.

[Further reactions]
- Hexadecanoic acid => Palmitoyl-CoA. ATP + Hexadecanoic acid + CoA <=> AMP + Palmitoyl-CoA + Diphosphate (R01280, EC 6.2.1.3). Catalysed by long-chain-fatty-acid---CoA ligase: RDE2_14120, RDE2_25740.
- Hexadecanoyl-[acp] + Malonyl-[acyl-carrier protein] => 3-Oxostearoyl-[acp]. Hexadecanoyl-[acp] + Malonyl-[acyl-carrier protein] <=> 3-Oxostearoyl-[acp] + Acyl-carrier protein + CO2 (R07762, EC 2.3.1.-). Catalysed by fatty acid synthase, bacteria type: RDE2_17710.
- 3-Oxostearoyl-[acp] <=> (3R)-3-Hydroxyoctadecanoyl-[acyl-carrier protein]. 3-Oxostearoyl-[acp] + NADPH + H+ <=> (3R)-3-Hydroxyoctadecanoyl-[acyl-carrier protein] + NADP+ (R07763, EC 2.3.1.-). Catalysed by fatty acid synthase, bacteria type: RDE2_17710.
- (3R)-3-Hydroxyoctadecanoyl-[acyl-carrier protein] <=> (2E)-Octadecenoyl-[acp]. (3R)-3-Hydroxyoctadecanoyl-[acyl-carrier protein] <=> (2E)-Octadecenoyl-[acp] + H2O (R07764, EC 2.3.1.-). Catalysed by fatty acid synthase, bacteria type: RDE2_17710.
- (2E)-Octadecenoyl-[acp] <=> Octadecanoyl-[acyl-carrier protein]. (2E)-Octadecenoyl-[acp] + NADH + H+ <=> Octadecanoyl-[acyl-carrier protein] + NAD+ (R07765, EC 2.3.1.-). Catalysed by fatty acid synthase, bacteria type: RDE2_17710.
- Octadecanoyl-[acyl-carrier protein] => Oleoyl-[acyl-carrier protein]. Octadecanoyl-[acyl-carrier protein] + 2 Reduced ferredoxin + Oxygen + 2 H+ <=> Oleoyl-[acyl-carrier protein] + 2 Oxidized ferredoxin + 2 H2O (R03370, EC 1.14.19.2). Catalysed by acyl-[acyl-carrier protein] desaturase: RDE2_07230.
- Hexadecanoyl-[acp] => Hexadecenoyl-[acyl-carrier protein]. Hexadecanoyl-[acp] + 2 Reduced ferredoxin + Oxygen + 2 H+ <=> Hexadecenoyl-[acyl-carrier protein] + 2 Oxidized ferredoxin + 2 H2O (R08161, EC 1.14.19.2). Catalysed by acyl-[acyl-carrier protein] desaturase: RDE2_07230.
- Hexadecanoyl-[acp] => Palmitoyl-CoA. Hexadecanoyl-[acp] + CoA <=> Palmitoyl-CoA + Acyl-carrier protein (R10700, EC 2.3.1.-). Catalysed by fatty acid synthase, bacteria type: RDE2_17710.
- Long-chain fatty acid => Long-chain acyl-CoA. ATP + Long-chain fatty acid + CoA <=> AMP + Diphosphate + Long-chain acyl-CoA (R00390, EC 6.2.1.3). Catalysed by long-chain-fatty-acid---CoA ligase: RDE2_14120, RDE2_25740.
- Malonyl-CoA + Acetyl-CoA => Long-chain acyl-CoA. Acetyl-CoA + n Malonyl-CoA + n NADPH + n NADH + 2n H+ <=> Long-chain acyl-CoA + n CoA + n CO2 + n NADP+ + n NAD+ + n H2O (R12328, EC 2.3.1.-). Catalysed by fatty acid synthase, bacteria type: RDE2_17710.

This pathway is Fatty acid biosynthesis - Rhodococcus sp. RDE2.
KEGG pathway rhrd00061
Class: Metabolism > Lipid metabolism

[Modules complete in this genome]
- beta-Oxidation, acyl-CoA synthesis (M00086)
- Fatty acid biosynthesis, initiation (M00082)
- Fatty acid biosynthesis, elongation (M00083)
